One subsystem of Path2Models BMID000000140277, a genome-scale metabolic model of Streptomyces violaceusniger Tu 4113: 29 reactions and 121 genes.
The model assigns no subsystems; reactions are grouped by the KEGG pathway of their KEGG reaction, so a group may be only a fragment of its pathway. Arrows are two-way because the pipeline did not curate directions.

1. R02601, EC 4.2.1.-, 4.2.1.80
   H2O + 2-Hydroxy-2,4-pentadienoate <=> 4-hydroxy-2-oxopentanoate  (intracellular)
   Genes: Strvi_3230
   KEGG R02601

2. 4-hydroxy-2-oxopentanoate pyruvate-lyase (acetaldehyde-forming), EC 4.1.3.39
   pyruvate + acetaldehyde <=> 4-hydroxy-2-oxopentanoate  (intracellular)
   Genes: Strvi_3232 or MetaCyc_GHK6_3026_MONOMER
   KEGG R00750

3. R04376, EC 1.13.11.16
   H(+) + 2-Hydroxy-6-oxonona-2,4-diene-1,9-dioate <=> dioxygen + 3-(2,3-dihydroxyphenyl)propanoate  (intracellular)
   Genes: Strvi_4245
   KEGG R04376

4. 3-(3-hydroxyphenyl)propanoate,NADH:oxygen oxidoreductase (2-hydroxylating), EC 1.14.13.127
   H2O + NAD(+) + 3-(2,3-dihydroxyphenyl)propanoate <=> H(+) + NADH(2-) + 3-(3-hydroxyphenyl)propanoate + dioxygen  (intracellular)
   Genes: Strvi_2104 or Strvi_4791
   KEGG R06786

5. (2E)-3-(3-hydroxyphenyl)prop-2-enoate,NADH:oxygen oxidoreductase (2-hydroxylating), EC 1.14.13.127
   H(+) + NADH(2-) + 3-coumarate + dioxygen <=> 2,3-dihydroxy-trans-cinnamate + H2O + NAD(+)  (intracellular)
   Genes: Strvi_2104 or Strvi_4791
   KEGG R06787

6. R06788, EC 1.13.11.16
   H(+) + 2-hydroxy-6-ketononatrienedioate <=> 2,3-dihydroxy-trans-cinnamate + dioxygen  (intracellular)
   Genes: Strvi_4245
   KEGG R06788

7. Phenethylamine:oxygen oxidoreductase (deaminating), EC 1.4.3.21, 1.4.3.22, 1.4.3.4, 1.4.3.6
   H2O + dioxygen + phenylethylamine <=> NH4(+) + hydrogen peroxide + phenylacetaldehyde  (intracellular)
   Genes: Strvi_2346 or Strvi_5193
   KEGG R02613

8. D-phenylalanine:acceptor oxidoreductase (deaminating), EC 1.4.99.1
   H2O + D-phenylalanine zwitterion + an oxidized electron acceptor <=> NH4(+) + keto-phenylpyruvate + AH2  (intracellular)
   Genes: Strvi_9066
   KEGG R01374

9. 2-phenylacetamide amidohydrolase, EC 3.5.1.4
   H(+) + H2O + 2-phenylacetamide <=> H(+) + NH4(+) + phenylacetate  (intracellular)
   Genes: Strvi_3253 or Strvi_6178 or Strvi_6244 or Strvi_8603 or Strvi_9067 or Strvi_9243
   KEGG R02540

10. L-phenylalanine:NAD+ oxidoreductase (deaminating), EC 1.4.1.20, 1.4.1.9
   H2O + NAD(+) + L-phenylalanine <=> H(+) + NADH(2-) + NH4(+) + keto-phenylpyruvate  (intracellular)
   Genes: Strvi_5135 or Strvi_6945 or Strvi_7134 or Strvi_9177
   KEGG R00688

11. Phenylethylalcohol:NAD+ oxidoreductase, EC 1.1.1.1, 1.1.1.90
   H(+) + NADH(2-) + phenylacetaldehyde <=> 2-phenylethanol + NAD(+)  (intracellular)
   Genes: Strvi_4823 or Strvi_6582 or MetaCyc_GHK6_302_MONOMER or MetaCyc_GHK6_1372_MONOMER or MetaCyc_GHK6_2128_MONOMER or MetaCyc_GHK6_2685_MONOMER or MetaCyc_GHK6_2990_MONOMER or MetaCyc_GHK6_3282_MONOMER or MetaCyc_GHK6_3887_MONOMER or MetaCyc_GHK6_4024_MONOMER or MetaCyc_GHK6_4043_MONOMER or MetaCyc_GHK6_4250_MONOMER or MetaCyc_GHK6_4324_MONOMER or MetaCyc_GHK6_4352_MONOMER or MetaCyc_GHK6_4583_MONOMER or MetaCyc_GHK6_4590_MONOMER or MetaCyc_GHK6_4616_MONOMER or MetaCyc_GHK6_4797_MONOMER or MetaCyc_GHK6_5798_MONOMER or MetaCyc_GHK6_5983_MONOMER or MetaCyc_GHK6_5987_MONOMER or MetaCyc_GHK6_6278_MONOMER or MetaCyc_GHK6_6378_MONOMER or MetaCyc_GHK6_6504_MONOMER or MetaCyc_GHK6_6528_MONOMER or MetaCyc_GHK6_7085_MONOMER or MetaCyc_GHK6_7293_MONOMER or MetaCyc_GHK6_7388_MONOMER or MetaCyc_GHK6_8149_MONOMER or MetaCyc_GHK6_8179_MONOMER or MetaCyc_GHK6_8277_MONOMER or MetaCyc_GHK6_8594_MONOMER
   KEGG R02611

12. trans-cinnamate,NADH:oxygen oxidoreductase (2,3-hydroxylating), EC 1.14.12.19
   H(+) + NADH(2-) + dioxygen + (2E)-3-phenylprop-2-enoate <=> (2E)-3-(cis-5,6-dihydroxycyclohexa-1,3-dien-1-yl)prop-2-enoate + NAD(+)  (intracellular)
   Genes: Strvi_5717 or Strvi_7013
   KEGG R06783

13. 3-phenylpropanoate,NADH:oxygen oxidoreductase (2,3-hydroxylating), EC 1.14.12.19
   H(+) + NADH(2-) + 3-phenylpropionate + dioxygen <=> 3-(cis-5,6-dihydroxycyclohexa-1,3-dienyl)propanoate + NAD(+)  (intracellular)
   Genes: Strvi_5717 or Strvi_7013
   KEGG R06782

14. (S)-3-hydroxyacyl-CoA:NAD+ oxidoreductase, EC 1.1.1.157, 1.1.1.35
   H(+) + NADH(2-) + 3-oxoadipyl-CoA(5-) <=> 3-hydroxyadipyl-CoA + NAD(+)  (intracellular)
   Genes: Strvi_0295 or Strvi_1044 or Strvi_1690 or Strvi_2505 or Strvi_2932 or Strvi_4412 or Strvi_5876 or Strvi_6280 or Strvi_6781 or Strvi_2826 or MetaCyc_GHK6_48_MONOMER
   KEGG R06941

15. (3S)-3-hydroxyacyl-CoA hydro-lyase, EC 4.2.1.17
   H2O + 2,3-didehydroadipoyl-CoA <=> 3-hydroxyadipyl-CoA  (intracellular)
   Genes: Strvi_3824 or Strvi_4082 or Strvi_5548 or Strvi_5754 or Strvi_6046 or Strvi_8710 or Strvi_2826
   KEGG R06942

16. acetaldehyde:NAD+ oxidoreductase (CoA-acetylating), EC 1.2.1.10
   H(+) + NADH(2-) + acetyl-CoA(4-) <=> CoA + acetaldehyde + NAD(+)  (intracellular)
   Genes: Strvi_3231 or MetaCyc_GHK6_741_MONOMER or MetaCyc_GHK6_1549_MONOMER or MetaCyc_GHK6_1778_MONOMER or MetaCyc_GHK6_1784_MONOMER or MetaCyc_GHK6_1794_MONOMER or MetaCyc_GHK6_2430_MONOMER or MetaCyc_GHK6_2592_MONOMER or MetaCyc_GHK6_2681_MONOMER or MetaCyc_GHK6_2943_MONOMER or MetaCyc_GHK6_3025_MONOMER or MetaCyc_GHK6_3684_MONOMER or MetaCyc_GHK6_3859_MONOMER or MetaCyc_GHK6_4106_MONOMER or MetaCyc_GHK6_4110_MONOMER or MetaCyc_GHK6_4307_MONOMER or MetaCyc_GHK6_4351_MONOMER or MetaCyc_GHK6_4369_MONOMER or MetaCyc_GHK6_4615_MONOMER or MetaCyc_GHK6_4645_MONOMER or MetaCyc_GHK6_5039_MONOMER or MetaCyc_GHK6_5519_MONOMER or MetaCyc_GHK6_5739_MONOMER or MetaCyc_GHK6_5769_MONOMER or MetaCyc_GHK6_5864_MONOMER or MetaCyc_GHK6_6377_MONOMER or MetaCyc_GHK6_6762_MONOMER or MetaCyc_GHK6_7212_MONOMER or MetaCyc_GHK6_8363_MONOMER or MetaCyc_GHK6_8364_MONOMER or MetaCyc_GHK6_8458_MONOMER or MetaCyc_GHK6_8502_MONOMER or MetaCyc_GHK6_8740_MONOMER
   KEGG R00228

17. L-Phenylalanine:oxygen oxidoreductase (deaminating), EC 1.4.3.2
   H2O + dioxygen + L-phenylalanine <=> NH4(+) + keto-phenylpyruvate + hydrogen peroxide  (intracellular)
   Genes: Strvi_5135 or Strvi_6945 or Strvi_7134 or Strvi_9177
   KEGG R00689

18. L-phenylalanine ammonia-lyase (trans-cinnamate-forming), EC 4.3.1.24, 4.3.1.25, 4.3.1.5
   NH4(+) + (2E)-3-phenylprop-2-enoate <=> L-phenylalanine  (intracellular)
   Genes: MetaCyc_GHK6_8294_MONOMER
   KEGG R00697

19. L-Phenylalanine:2-oxoglutarate aminotransferase, EC 2.6.1.1, 2.6.1.24, 2.6.1.42, 2.6.1.5, 2.6.1.57, 2.6.1.58, 2.6.1.60, 2.6.1.7, 2.6.1.9
   2-oxoglutarate + L-phenylalanine <=> keto-phenylpyruvate + L-glutamate  (intracellular)
   Genes: Strvi_5135 or Strvi_6945 or Strvi_7134 or Strvi_9177
   KEGG R00694

20. Phenylpyruvate:oxygen oxidoreductase (hydroxylating,decarboxylating), EC 1.13.11.27
   CO(2) + (2-hydroxyphenyl)acetate <=> keto-phenylpyruvate + dioxygen  (intracellular)
   Genes: Strvi_8281 or MetaCyc_GHK6_8097_MONOMER or MetaCyc_GHK6_8610_MONOMER
   KEGG R01372

21. L-Phenylalanine:oxygen 2-oxidoreductase (decarboxylating), EC 1.11.1.21, 1.11.1.7
   dioxygen + L-phenylalanine <=> CO(2) + 2-phenylacetamide  (intracellular)
   Genes: Strvi_3279
   KEGG R00698

22. phenylacetyl-CoA:oxygen oxidoreductase (1,2-epoxidizing), EC 1.14.13.149
   H2O + 2-(1,2-epoxy-1,2-dihydrophenyl)acetyl-CoA + NADP(+) <=> H(+) + dioxygen + phenylacetyl-CoA(4-) + NADPH  (intracellular)
   Genes: Strvi_0286 or Strvi_0287 or Strvi_0288 or Strvi_0289 or Strvi_0290 or MetaCyc_GHK6_39_MONOMER
   KEGG R09838

23. Phenylacetate:CoA ligase, EC 6.2.1.-, 6.2.1.30
   diphosphate(3-) + AMP + phenylacetyl-CoA(4-) <=> CoA + ATP + phenylacetate  (intracellular)
   Genes: Strvi_3620 or MetaCyc_GHK6_3414_MONOMER
   KEGG R02539

24. L-phenylalanine:pyruvate aminotransferase, EC 2.6.1.58
   pyruvate + L-phenylalanine <=> keto-phenylpyruvate + L-alanine zwitterion  (intracellular)
   Genes: Strvi_5135 or Strvi_6945 or Strvi_7134 or Strvi_9177
   KEGG R00692

25. 2-(1,2-epoxy-1,2-dihydrophenyl)acetyl-CoA isomerase, EC 5.3.3.18
   oxepin-CoA <=> 2-(1,2-epoxy-1,2-dihydrophenyl)acetyl-CoA  (intracellular)
   Genes: Strvi_0977 or Strvi_1462 or Strvi_3337 or MetaCyc_GHK6_748_MONOMER
   KEGG R09837

26. Succinyl-CoA:acetyl-CoA C-acyltransferase, EC 2.3.1.-, 2.3.1.16, 2.3.1.174
   CoA + 3-oxoadipyl-CoA(5-) <=> acetyl-CoA(4-) + succinyl-CoA(5-)  (intracellular)
   Genes: Strvi_2296
   KEGG R00829

27. R09839
   CoA + 3-oxo-5,6-dehydrosuberyl-CoA <=> acetyl-CoA(4-) + 2,3-didehydroadipoyl-CoA  (intracellular)
   Genes: Strvi_0977 or Strvi_1462 or Strvi_3337
   KEGG R09839

28. 2-oxepin-2(3H)-ylideneacetyl-CoA hydrolyase, EC 3.7.1.16
   H2O + oxepin-CoA <=> 3-oxo-5,6-dehydrosuberyl-CoA semialdehyde  (intracellular)
   KEGG R09836

29. 3-oxo-5,6-dehydrosuberyl-CoA semialdehyde:NADP+ oxidoreductase, EC 1.17.1.7
   H2O + 3-oxo-5,6-dehydrosuberyl-CoA semialdehyde + NADP(+) <=> 2 H(+) + 3-oxo-5,6-dehydrosuberyl-CoA + NADPH  (intracellular)
   KEGG R09820

Genes: Strvi_3232, MetaCyc_GHK6_3026_MONOMER, Strvi_3620, MetaCyc_GHK6_3414_MONOMER, Strvi_3230, Strvi_4245, Strvi_2104, Strvi_4791, Strvi_2346, Strvi_5193, Strvi_8281, MetaCyc_GHK6_8097_MONOMER, MetaCyc_GHK6_8610_MONOMER, Strvi_5135, Strvi_6945, Strvi_7134, Strvi_9177, Strvi_9066, Strvi_4823, Strvi_6582, MetaCyc_GHK6_302_MONOMER, MetaCyc_GHK6_1372_MONOMER, MetaCyc_GHK6_2128_MONOMER, MetaCyc_GHK6_2685_MONOMER, MetaCyc_GHK6_2990_MONOMER, MetaCyc_GHK6_3282_MONOMER, MetaCyc_GHK6_3887_MONOMER, MetaCyc_GHK6_4024_MONOMER, MetaCyc_GHK6_4043_MONOMER, MetaCyc_GHK6_4250_MONOMER, MetaCyc_GHK6_4324_MONOMER, MetaCyc_GHK6_4352_MONOMER, MetaCyc_GHK6_4583_MONOMER, MetaCyc_GHK6_4590_MONOMER, MetaCyc_GHK6_4616_MONOMER, MetaCyc_GHK6_4797_MONOMER, MetaCyc_GHK6_5798_MONOMER, MetaCyc_GHK6_5983_MONOMER, MetaCyc_GHK6_5987_MONOMER, MetaCyc_GHK6_6278_MONOMER, MetaCyc_GHK6_6378_MONOMER, MetaCyc_GHK6_6504_MONOMER, MetaCyc_GHK6_6528_MONOMER, MetaCyc_GHK6_7085_MONOMER, MetaCyc_GHK6_7293_MONOMER, MetaCyc_GHK6_7388_MONOMER, MetaCyc_GHK6_8149_MONOMER, MetaCyc_GHK6_8179_MONOMER, MetaCyc_GHK6_8277_MONOMER, MetaCyc_GHK6_8594_MONOMER, Strvi_3253, Strvi_6178, Strvi_6244, Strvi_8603, Strvi_9067, Strvi_9243, Strvi_5717, Strvi_7013, Strvi_3279, Strvi_0286, Strvi_0287, Strvi_0288, Strvi_0289, Strvi_0290, MetaCyc_GHK6_39_MONOMER, Strvi_0977, Strvi_1462, Strvi_3337, MetaCyc_GHK6_748_MONOMER, Strvi_3824, Strvi_4082, Strvi_5548, Strvi_5754, Strvi_6046, Strvi_8710, Strvi_2826, Strvi_0295, Strvi_1044, Strvi_1690, Strvi_2505, Strvi_2932, Strvi_4412, Strvi_5876, Strvi_6280, Strvi_6781, MetaCyc_GHK6_48_MONOMER, Strvi_2296, Strvi_3231, MetaCyc_GHK6_741_MONOMER, MetaCyc_GHK6_1549_MONOMER, MetaCyc_GHK6_1778_MONOMER, MetaCyc_GHK6_1784_MONOMER, MetaCyc_GHK6_1794_MONOMER, MetaCyc_GHK6_2430_MONOMER, MetaCyc_GHK6_2592_MONOMER, MetaCyc_GHK6_2681_MONOMER, MetaCyc_GHK6_2943_MONOMER, MetaCyc_GHK6_3025_MONOMER, MetaCyc_GHK6_3684_MONOMER, MetaCyc_GHK6_3859_MONOMER, MetaCyc_GHK6_4106_MONOMER, MetaCyc_GHK6_4110_MONOMER, MetaCyc_GHK6_4307_MONOMER, MetaCyc_GHK6_4351_MONOMER, MetaCyc_GHK6_4369_MONOMER, MetaCyc_GHK6_4615_MONOMER, MetaCyc_GHK6_4645_MONOMER, MetaCyc_GHK6_5039_MONOMER, MetaCyc_GHK6_5519_MONOMER, MetaCyc_GHK6_5739_MONOMER, MetaCyc_GHK6_5769_MONOMER, MetaCyc_GHK6_5864_MONOMER, MetaCyc_GHK6_6377_MONOMER, MetaCyc_GHK6_6762_MONOMER, MetaCyc_GHK6_7212_MONOMER, MetaCyc_GHK6_8363_MONOMER, MetaCyc_GHK6_8364_MONOMER, MetaCyc_GHK6_8458_MONOMER, MetaCyc_GHK6_8502_MONOMER, MetaCyc_GHK6_8740_MONOMER, MetaCyc_GHK6_8294_MONOMER

Subsystem: Phenylalanine metabolism